Oscillatoria-nigro-viridis (paromita98/RECONSTRUCTION-OF-GENOME-SCALE-METABOLIC-MODEL): adenosine nucleotides degradation II
Organism: an organism or community that the file does not name
28 reactions and 2 genes.

1. Adenosine 5'-monophosphate phosphohydrolase (rxn00132_c0), EC 3.1.3.5
   H2O + AMP → Phosphate + Adenosine  (cytosol)
   Genes: NC_019729_1_4046329_4045526

2. Adenosine aminohydrolase (rxn01137_c0), EC 3.5.4.4
   H2O + H+ + Adenosine → NH3 + Inosine  (cytosol)
   Genes: NC_019729_1_3518995_3519777

3. inosine:phosphate alpha-D-ribosyltransferase (rxn01358_c0), EC 2.4.2.1
   Phosphate + Inosine ⇌ Ribose 1-phosphate + HYXN  (cytosol)
   Genes: NC_019729_1_3518995_3519777

4. Deoxyinosine:orthophosphate ribosyltransferase (rxn01985_c0), EC 2.4.2.1
   Phosphate + Deoxyinosine ⇌ HYXN + deoxyribose-1-phosphate  (cytosol)
   Genes: NC_019729_1_3518995_3519777

5. Deoxyguanosine:orthophosphate ribosyltransferase (rxn01446_c0), EC 2.4.2.1
   Phosphate + Deoxyguanosine ⇌ Guanine + deoxyribose-1-phosphate  (cytosol)
   Genes: NC_019729_1_3518995_3519777

6. guanosine:phosphate alpha-D-ribosyltransferase (rxn01548_c0), EC 2.4.2.1
   Phosphate + Guanosine ⇌ Ribose 1-phosphate + Guanine  (cytosol)
   Genes: NC_019729_1_3518995_3519777

7. Adenosine:phosphate alpha-D-ribosyltransferase (rxn01138_c0), EC 2.4.2.1
   Phosphate + Adenosine ⇌ Adenine + Ribose 1-phosphate  (cytosol)
   Genes: NC_019729_1_3518995_3519777

8. Deoxyadenosine:orthophosphate ribosyltransferase (rxn01859_c0), EC 2.4.2.1
   Phosphate + Deoxyadenosine ⇌ Adenine + deoxyribose-1-phosphate  (cytosol)
   Genes: NC_019729_1_3518995_3519777

9. deoxyuridine:orthophosphate 2-deoxy-D-ribosyltransferase (rxn01799_c0), EC 2.4.2.1
   Phosphate + Deoxyuridine ⇌ Uracil + deoxyribose-1-phosphate  (cytosol)
   Genes: NC_019729_1_3518995_3519777

10. purine-nucleoside:phosphate ribosyltransferase (rxn01684_c0), EC 2.4.2.1
   Phosphate + Nebularine ⇌ Ribose 1-phosphate + Purine  (cytosol)
   Genes: NC_019729_1_3518995_3519777

11. Cytidine-5'-monophosphate phosphohydrolase (rxn00363_c0), EC 3.1.3.5
   H2O + CMP → Phosphate + Cytidine  (cytosol)
   Genes: NC_019729_1_4046329_4045526

12. Uridine 5'-monophosphate phosphohydrolase (rxn00708_c0), EC 3.1.3.5
   H2O + UMP → Phosphate + Uridine  (cytosol)
   Genes: NC_019729_1_4046329_4045526

13. Inosine 5'-monophosphate phosphohydrolase (rxn00831_c0), EC 3.1.3.5
   H2O + IMP → Phosphate + Inosine  (cytosol)
   Genes: NC_019729_1_4046329_4045526

14. Guanosine 5'-monophosphate phosphohydrolase (rxn00913_c0), EC 3.1.3.5
   H2O + GMP → Phosphate + Guanosine  (cytosol)
   Genes: NC_019729_1_4046329_4045526

15. Thymidylate 5'-phosphohydrolase (rxn01145_c0), EC 3.1.3.5
   H2O + dTMP → Phosphate + Thymidine  (cytosol)
   Genes: NC_019729_1_4046329_4045526

16. 2'-Deoxycytidine 5'-monophosphate phosphohydrolase (rxn01218_c0), EC 3.1.3.5
   H2O + dCMP → Phosphate + Deoxycytidine  (cytosol)
   Genes: NC_019729_1_4046329_4045526

17. 2'-Deoxyguanosine 5'-monophosphate phosphohydrolase (rxn01445_c0), EC 3.1.3.5
   H2O + dGMP → Phosphate + Deoxyguanosine  (cytosol)
   Genes: NC_019729_1_4046329_4045526

18. 2'-Deoxyadenosine 5'-monophosphate phosphohydrolase (rxn01507_c0), EC 3.1.3.5
   H2O + dAMP → Phosphate + Deoxyadenosine  (cytosol)
   Genes: NC_019729_1_4046329_4045526

19. Deoxyadenosine aminohydrolase (rxn01858_c0), EC 3.5.4.4
   H2O + H+ + Deoxyadenosine → NH3 + Deoxyinosine  (cytosol)
   Genes: NC_019729_1_3518995_3519777

20. 2'-Deoxyuridine 5'-monophosphate phosphohydrolase (rxn01521_c0), EC 3.1.3.5
   H2O + dUMP → Phosphate + Deoxyuridine  (cytosol)
   Genes: NC_019729_1_4046329_4045526

21. Nicotinamide ribonucleotide phosphohydrolase (rxn01670_c0), EC 3.1.3.5
   H2O + Nicotinamide ribonucleotide → Phosphate + N-Ribosylnicotinamide  (cytosol)
   Genes: NC_019729_1_4046329_4045526

22. N-Ribosylnicotinamide:orthophosphate ribosyltransferase (rxn01646_c0), EC 2.4.2.1
   Phosphate + N-Ribosylnicotinamide → H+ + Ribose 1-phosphate + Nicotinamide  (cytosol)
   Genes: NC_019729_1_3518995_3519777

23. Xanthosine 5'-phosphate phosphohydrolase (rxn01961_c0), EC 3.1.3.5
   H2O + XMP → Phosphate + Xanthosine  (cytosol)
   Genes: NC_019729_1_4046329_4045526

24. Xanthosine:orthophosphate ribosyltransferase (rxn01649_c0), EC 2.4.2.1
   Phosphate + Xanthosine → Ribose 1-phosphate + XAN  (cytosol)
   Genes: NC_019729_1_3518995_3519777

25. Nicotinate D-ribonucleotide phosphohydrolase (rxn02400_c0), EC 3.1.3.5
   H2O + Nicotinate ribonucleotide → Phosphate + Nicotinate D-ribonucleoside  (cytosol)
   Genes: NC_019729_1_4046329_4045526

26. Nicotinate D-ribonucleoside:orthophosphate ribosyltransferase (rxn01647_c0), EC 2.4.2.1
   Phosphate + Nicotinate D-ribonucleoside → H+ + Ribose 1-phosphate + Niacin  (cytosol)
   Genes: NC_019729_1_3518995_3519777

27. 5'-ribonucleotide phosphohydrolase (rxn05050_c0), EC 3.1.3.5
   H2O + 5'-Ribonucleotide → Phosphate + H+ + Ribonucleoside  (cytosol)
   Genes: NC_019729_1_4046329_4045526

28. 5'-nucleotidase (dIMP) (rxn09010_c0), EC 3.1.3.5
   H2O + dIMP → Phosphate + Deoxyinosine  (cytosol)
   Genes: NC_019729_1_4046329_4045526

Genes: NC_019729_1_4046329_4045526, NC_019729_1_3518995_3519777